1313.14091 (emmamglass/ProbioticsAndWomensHealth): Fatty acid elongation
Organism: an organism or community that the file does not name
7 reactions and 1 gene.
The model file names no subsystems; reactions are grouped by the subsystem or pathway that their identifiers have in BiGG, VMH, KEGG or MetaCyc, so a group may be only a fragment of its pathway.
Identifiers like dex:HWD60_13890 are KEGG genes, often of other species, which seem to stand in for this genome's matching genes.

1. Enoyl-Coa Hydratase (C8:0) (rxn34729_c), EC 4.2.1.17, 4.2.1.74
   (S)-Hydroxyoctanoyl-CoA ⇌ (2E)-Octenoyl-CoA + H2O  (cytosol)
   Genes: dex:HWD60_13890

2. Enoyl-Coa Hydratase (C6:0) (rxn34728_c), EC 4.2.1.-, 4.2.1.17, 4.2.1.74
   (S)-Hydroxyhexanoyl-CoA ⇌ (2E)-Hexenoyl-CoA + H2O  (cytosol)
   Genes: dex:HWD60_13890

3. Enoyl-Coa Hydratase (C14:0) (rxn34732_c), EC 4.2.1.17, 4.2.1.74
   (S)-3-Hydroxytetradecanoyl-CoA ⇌ (2E)-Tetradecenoyl-CoA + H2O  (cytosol)
   Genes: dex:HWD60_13890

4. Enoyl-Coa Hydratase (C12:0) (rxn34731_c), EC 4.2.1.17, 4.2.1.74
   (S)-3-Hydroxydodecanoyl-CoA ⇌ (2E)-Dodecenoyl-CoA + H2O  (cytosol)
   Genes: dex:HWD60_13890

5. Enoyl-Coa Hydratase (C10:0) (rxn34730_c), EC 4.2.1.17, 4.2.1.74
   (S)-Hydroxydecanoyl-CoA ⇌ (2E)-Decenoyl-CoA + H2O  (cytosol)
   Genes: dex:HWD60_13890

6. (3S)-3-Hydroxyacyl-CoA hydro-lyase (rxn06216_c), EC 4.2.1.-, 4.2.1.134, 4.2.1.17
   (S)-3-Hydroxyacyl-CoA ⇌ trans-2-Enoyl-CoA + H2O  (cytosol)
   Genes: dex:HWD60_13890

7. Enoyl-Coa Hydratase (C16:0) (rxn34733_c), EC 4.2.1.17, 4.2.1.74
   (S)-3-Hydroxyhexadecanoyl-CoA ⇌ (2E)-Hexadecenoyl-CoA + H2O  (cytosol)
   Genes: dex:HWD60_13890